One subsystem of modelKMX_Hemoglobin (edkerk/pcSecYeastSpecies), a genome-scale metabolic model of an organism or community that the file does not name: 21465 reactions and 269 genes (part 11 of 97).
The model file names no subsystems; reactions are grouped by the subsystem or pathway that their identifiers have in BiGG, VMH, KEGG or MetaCyc, so a group may be only a fragment of its pathway.

1389. KLMA_30031_OG_M1_ERNG_FLI_NG_Cwh41p_complex ER Glycan trimming I
   H2O[endoplasmic reticulum] + KLMA_30031_OG_M1_G3M9 [endoplasmic reticulum] => D-glucose[endoplasmic reticulum] + KLMA_30031_OG_M1_G2M9 [endoplasmic reticulum]

1390. KLMA_30031_OG_M1_ERNG_FLII_NG_Rot2p_complex ER Glycan trimming II
   H2O[endoplasmic reticulum] + KLMA_30031_OG_M1_G2M9 [endoplasmic reticulum] => D-glucose[endoplasmic reticulum] + KLMA_30031_OG_M1_G1M9 [endoplasmic reticulum]

1391. KLMA_30031_OG_M1_ERNG_FLIII_NG_Rot2p_complex ER Glycan trimming III
   H2O[endoplasmic reticulum] + KLMA_30031_OG_M1_G1M9 [endoplasmic reticulum] => D-glucose[endoplasmic reticulum] + KLMA_30031_OG_M1_M9 [endoplasmic reticulum]

1392. KLMA_30031_OG_M1_ERNG_FLIV_NG_Mns1p_complex ER demanosylation I
   H2O[endoplasmic reticulum] + KLMA_30031_OG_M1_M9 [endoplasmic reticulum] => D-mannose [endoplasmic reticulum] + KLMA_30031_OG_M1_M8 [endoplasmic reticulum]

1393. KLMA_30031_OG_M1_M8_COPII_TransM_ERGL1B_sec_Sec12p_Sar1p_Sec23p_Sec24p_Bet1p_Bos1p_complex Pre budding complex forming for soluble proteins
   H2O[endoplasmic reticulum] + GTP [endoplasmic reticulum] + KLMA_30031_OG_M1_M8 [endoplasmic reticulum] => H+[endoplasmic reticulum] + GDP [endoplasmic reticulum] + phosphate [endoplasmic reticulum] + KLMA_30031_OG_M1_M8_COP_coated [endoplasmic reticulum]

1394. KLMA_30031_OG_M1_M8_COPII_common_ERGLA_Sec12p_Sar1p_Sec23p_Sec24p_Erv29p COPII formation
   KLMA_30031_OG_M1_M8_COP_coated [endoplasmic reticulum] => KLMA 30031 OG M1 M8 COP coated [cytoplasm]

1395. KLMA_30031_OG_M1_M8_COPII_common_ERGLA_Ypt1p_Uso1p_bug1p_Bet3p_Bet5p_Trs20p_Trs23p_Trs31p_Trs33p COPII fusion
   H2O [cytoplasm] + GTP [cytoplasm] + KLMA 30031 OG M1 M8 COP coated [cytoplasm] => H+ [cytoplasm] + phosphate [cytoplasm] + GDP [cytoplasm] + KLMA 30031 OG M1 M8[Golgi] [Golgi]

1396. KLMA 30031 OG M1 M9 ERAD misfold sec Kar2p complex
   10 H2O[endoplasmic reticulum] + 10 ATP [endoplasmic reticulum] + KLMA_30031_OG_M1_M9 [endoplasmic reticulum] => 10 H+[endoplasmic reticulum] + 10 phosphate [endoplasmic reticulum] + 10 ADP [endoplasmic reticulum] + KLMA_30031_OG_M1_M9_misf [endoplasmic reticulum]

1397. KLMA_30031_OG_M1_M9_ER demanosylation_s_ERAD3A_sec_Mns1p_complex
   H2O[endoplasmic reticulum] + KLMA_30031_OG_M1_M9_misf_G1 [endoplasmic reticulum] => D-mannose [endoplasmic reticulum] + KLMA_30031_OG_M1_M9_misf_G2 [endoplasmic reticulum]

1398. KLMA_30031_OG_M1_M9_ERNG_FL_NG_Htm1p_Pdi1P complex ER demanosylation
   H2O[endoplasmic reticulum] + KLMA_30031_OG_M1_M9_misf_G2 [endoplasmic reticulum] => D-mannose [endoplasmic reticulum] + KLMA_30031_OG_M1_M9_misf_G3 [endoplasmic reticulum]

1399. KLMA 30031 OG M1 M9 cycle accumulation sec acc kar2p complex
   100 H2O[endoplasmic reticulum] + 100 ATP [endoplasmic reticulum] + KLMA_30031_OG_M1_M9_misf2 [endoplasmic reticulum] => 100 H+[endoplasmic reticulum] + 100 phosphate [endoplasmic reticulum] + 100 ADP [endoplasmic reticulum] + KLMA_30031_OG_M1_M9_misfolding_acc [endoplasmic reticulum]

1400. KLMA_30034_ERNG_FLI_NG_Cwh41p_complex ER Glycan trimming I
   8 H2O[endoplasmic reticulum] + KLMA_30034_G3M9 [endoplasmic reticulum] => 8 D-glucose[endoplasmic reticulum] + KLMA_30034_G2M9 [endoplasmic reticulum]

1401. KLMA_30034_ERNG_FLII_NG_Rot2p_complex ER Glycan trimming II
   8 H2O[endoplasmic reticulum] + KLMA_30034_G2M9 [endoplasmic reticulum] => 8 D-glucose[endoplasmic reticulum] + KLMA_30034_G1M9 [endoplasmic reticulum]

1402. KLMA_30034_ERNG_FLIII_NG_Rot2p_complex ER Glycan trimming III
   8 H2O[endoplasmic reticulum] + KLMA_30034_G1M9 [endoplasmic reticulum] => 8 D-glucose[endoplasmic reticulum] + KLMA_30034_M9 [endoplasmic reticulum]

1403. KLMA_30034_ERNG_FLIV_NG_Mns1p_complex ER demanosylation I
   8 H2O[endoplasmic reticulum] + KLMA_30034_M9 [endoplasmic reticulum] => 8 D-mannose [endoplasmic reticulum] + KLMA_30034_M8 [endoplasmic reticulum]

1404. KLMA_30034_M8_COPII_TransM_ERGL1B_sec_Sec12p_Sar1p_Sec23p_Sec24p_Bet1p_Bos1p_complex Pre budding complex forming for soluble proteins
   H2O[endoplasmic reticulum] + GTP [endoplasmic reticulum] + KLMA_30034_M8 [endoplasmic reticulum] => H+[endoplasmic reticulum] + GDP [endoplasmic reticulum] + phosphate [endoplasmic reticulum] + KLMA_30034_M8_COP_coated [endoplasmic reticulum]

1405. KLMA_30034_M8_COPII_common_ERGLA_Sec12p_Sar1p_Sec23p_Sec24p_Erv29p COPII formation
   KLMA_30034_M8_COP_coated [endoplasmic reticulum] => KLMA 30034 M8 COP coated [cytoplasm]

1406. KLMA_30034_M8_COPII_common_ERGLA_Ypt1p_Uso1p_bug1p_Bet3p_Bet5p_Trs20p_Trs23p_Trs31p_Trs33p COPII fusion
   H2O [cytoplasm] + GTP [cytoplasm] + KLMA 30034 M8 COP coated [cytoplasm] => H+ [cytoplasm] + phosphate [cytoplasm] + GDP [cytoplasm] + KLMA 30034 M8[Golgi] [Golgi]

1407. KLMA 30034 M9 ERAD misfold sec Kar2p complex
   32 H2O[endoplasmic reticulum] + 32 ATP [endoplasmic reticulum] + KLMA_30034_M9 [endoplasmic reticulum] => 32 H+[endoplasmic reticulum] + 32 phosphate [endoplasmic reticulum] + 32 ADP [endoplasmic reticulum] + KLMA_30034_M9_misf [endoplasmic reticulum]

1408. KLMA_30034_M9_ER demanosylation_s_ERAD3A_sec_Mns1p_complex
   8 H2O[endoplasmic reticulum] + KLMA_30034_M9_misf_G1 [endoplasmic reticulum] => 8 D-mannose [endoplasmic reticulum] + KLMA_30034_M9_misf_G2 [endoplasmic reticulum]

1409. KLMA_30034_M9_ERNG_FL_NG_Htm1p_Pdi1P complex ER demanosylation
   8 H2O[endoplasmic reticulum] + KLMA_30034_M9_misf_G2 [endoplasmic reticulum] => 8 D-mannose [endoplasmic reticulum] + KLMA_30034_M9_misf_G3 [endoplasmic reticulum]

1410. KLMA 30034 M9 cycle accumulation sec acc kar2p complex
   320 H2O[endoplasmic reticulum] + 320 ATP [endoplasmic reticulum] + KLMA_30034_M9_misf2 [endoplasmic reticulum] => 320 H+[endoplasmic reticulum] + 320 phosphate [endoplasmic reticulum] + 320 ADP [endoplasmic reticulum] + KLMA_30034_M9_misfolding_acc [endoplasmic reticulum]

1411. KLMA 30035 ERAD misfold sec Kar2p complex
   5 H2O[endoplasmic reticulum] + 5 ATP [endoplasmic reticulum] + KLMA_30035 [endoplasmic reticulum] => 5 H+[endoplasmic reticulum] + 5 phosphate [endoplasmic reticulum] + 5 ADP [endoplasmic reticulum] + KLMA_30035_misf [endoplasmic reticulum]

1412. KLMA 30035 cycle accumulation sec acc kar2p complex
   50 H2O[endoplasmic reticulum] + 50 ATP [endoplasmic reticulum] + KLMA_30035_misf2 [endoplasmic reticulum] => 50 H+[endoplasmic reticulum] + 50 phosphate [endoplasmic reticulum] + 50 ADP [endoplasmic reticulum] + KLMA_30035_misfolding_acc [endoplasmic reticulum]

1413. KLMA_30035_COPII_TransM_ERGL1B_sec_Sec12p_Sar1p_Sec23p_Sec24p_Bet1p_Bos1p_complex Pre budding complex forming for soluble proteins
   H2O[endoplasmic reticulum] + GTP [endoplasmic reticulum] + KLMA_30035 [endoplasmic reticulum] => H+[endoplasmic reticulum] + GDP [endoplasmic reticulum] + phosphate [endoplasmic reticulum] + KLMA_30035_COP_coated [endoplasmic reticulum]

1414. KLMA_30035_COPII_common_ERGLA_Sec12p_Sar1p_Sec23p_Sec24p_Erv29p COPII formation
   KLMA_30035_COP_coated [endoplasmic reticulum] => KLMA 30035 COP coated [cytoplasm]

1415. KLMA_30035_COPII_common_ERGLA_Ypt1p_Uso1p_bug1p_Bet3p_Bet5p_Trs20p_Trs23p_Trs31p_Trs33p COPII fusion
   H2O [cytoplasm] + GTP [cytoplasm] + KLMA 30035 COP coated [cytoplasm] => H+ [cytoplasm] + phosphate [cytoplasm] + GDP [cytoplasm] + KLMA_30035[Golgi] [Golgi]

1416. KLMA_30063_ERNG_FLI_NG_Cwh41p_complex ER Glycan trimming I
   H2O[endoplasmic reticulum] + KLMA_30063_G3M9 [endoplasmic reticulum] => D-glucose[endoplasmic reticulum] + KLMA_30063_G2M9 [endoplasmic reticulum]

1417. KLMA_30063_ERNG_FLII_NG_Rot2p_complex ER Glycan trimming II
   H2O[endoplasmic reticulum] + KLMA_30063_G2M9 [endoplasmic reticulum] => D-glucose[endoplasmic reticulum] + KLMA_30063_G1M9 [endoplasmic reticulum]

1418. KLMA_30063_ERNG_FLIII_NG_Rot2p_complex ER Glycan trimming III
   H2O[endoplasmic reticulum] + KLMA_30063_G1M9 [endoplasmic reticulum] => D-glucose[endoplasmic reticulum] + KLMA_30063_M9 [endoplasmic reticulum]

1419. KLMA_30063_ERNG_FLIV_NG_Mns1p_complex ER demanosylation I
   H2O[endoplasmic reticulum] + KLMA_30063_M9 [endoplasmic reticulum] => D-mannose [endoplasmic reticulum] + KLMA_30063_M8 [endoplasmic reticulum]

1420. KLMA_30063_M8_COPII_TransM_ERGL1B_sec_Sec12p_Sar1p_Sec23p_Sec24p_Bet1p_Bos1p_complex Pre budding complex forming for soluble proteins
   H2O[endoplasmic reticulum] + GTP [endoplasmic reticulum] + KLMA_30063_M8 [endoplasmic reticulum] => H+[endoplasmic reticulum] + GDP [endoplasmic reticulum] + phosphate [endoplasmic reticulum] + KLMA_30063_M8_COP_coated [endoplasmic reticulum]

1421. KLMA_30063_M8_COPII_common_ERGLA_Sec12p_Sar1p_Sec23p_Sec24p_Erv29p COPII formation
   KLMA_30063_M8_COP_coated [endoplasmic reticulum] => KLMA 30063 M8 COP coated [cytoplasm]

1422. KLMA_30063_M8_COPII_common_ERGLA_Ypt1p_Uso1p_bug1p_Bet3p_Bet5p_Trs20p_Trs23p_Trs31p_Trs33p COPII fusion
   H2O [cytoplasm] + GTP [cytoplasm] + KLMA 30063 M8 COP coated [cytoplasm] => H+ [cytoplasm] + phosphate [cytoplasm] + GDP [cytoplasm] + KLMA 30063 M8[Golgi] [Golgi]

1423. KLMA 30063 M9 ERAD misfold sec Kar2p complex
   10 H2O[endoplasmic reticulum] + 10 ATP [endoplasmic reticulum] + KLMA_30063_M9 [endoplasmic reticulum] => 10 H+[endoplasmic reticulum] + 10 phosphate [endoplasmic reticulum] + 10 ADP [endoplasmic reticulum] + KLMA_30063_M9_misf [endoplasmic reticulum]

1424. KLMA_40539_GPI_GPI transfer using sugar and lipid dispatched from misfolded GPI protein_GPIR_complex
   6-O-2-O-alpha-D-mannosyl-(1-2)-{alpha-D-mannosyl-2-O-((2-aminoethyl)phosphoryl)-(1-2)-alpha-D-mannosyl-(1-6)-2-O-((2-aminoethyl)phosphoryl)-alpha-D-mannosyl-(1-4)-alpha-D-glucosaminyl}-O-inositol-P-ceramide C (C26) [endoplasmic reticulum] + KLMA_40539 [endoplasmic reticulum] => H2O[endoplasmic reticulum] + KLMA_40539_GPI_G6 [endoplasmic reticulum]

1425. KLMA_40539_GPI_G6_ERNG_NG_OSTC_complex ER N-glycosylation
   2 Glucose(3)Mannose(9)GlucoseNAc(2)-PP-dolichol [endoplasmic reticulum] + KLMA_40539_GPI_G6 [endoplasmic reticulum] => 2 dolichyl phosphate[endoplasmic reticulum] + KLMA_40539_GPI_G6_G3M9 [endoplasmic reticulum]

1426. KLMA_40539_GPI_G6_ERNG_FLI_NG_Cwh41p_complex ER Glycan trimming I
   2 H2O[endoplasmic reticulum] + KLMA_40539_GPI_G6_G3M9 [endoplasmic reticulum] => 2 D-glucose[endoplasmic reticulum] + KLMA_40539_GPI_G6_G2M9 [endoplasmic reticulum]

1427. KLMA_40539_GPI_G6_ERNG_FLII_NG_Rot2p_complex ER Glycan trimming II
   2 H2O[endoplasmic reticulum] + KLMA_40539_GPI_G6_G2M9 [endoplasmic reticulum] => 2 D-glucose[endoplasmic reticulum] + KLMA_40539_GPI_G6_G1M9 [endoplasmic reticulum]

1428. KLMA_40539_GPI_G6_ERNG_FLIII_NG_Rot2p_complex ER Glycan trimming III
   2 H2O[endoplasmic reticulum] + KLMA_40539_GPI_G6_G1M9 [endoplasmic reticulum] => 2 D-glucose[endoplasmic reticulum] + KLMA_40539_GPI_G6_M9 [endoplasmic reticulum]

1429. KLMA_40539_GPI_G6_ERNG_FLIV_NG_Mns1p_complex ER demanosylation I
   2 H2O[endoplasmic reticulum] + KLMA_40539_GPI_G6_M9 [endoplasmic reticulum] => 2 D-mannose [endoplasmic reticulum] + KLMA_40539_GPI_G6_M8 [endoplasmic reticulum]

1430. KLMA_40539_GPI_G6_M8_COPII_GPI_ERGL1C_sec_Sec12p_Sar1p_Sec23p_Sec24p_Emp24p_Erp1p_Erp2p_Erv25p_Bos1p_Bet1p_complex Pre budding complex forming for GPI-anchored proteins
   H2O[endoplasmic reticulum] + GTP [endoplasmic reticulum] + KLMA_40539_GPI_G6_M8 [endoplasmic reticulum] => H+[endoplasmic reticulum] + GDP [endoplasmic reticulum] + phosphate [endoplasmic reticulum] + KLMA_40539_GPI_G6_M8_GPI_G1_COP [endoplasmic reticulum]

1431. KLMA_40539_GPI_G6_M8_COPII_GPI_ERGLB_Sec13p_Sec31p_Sec16p_Sed4p_Sec5p_Sec17p COPII formation
   KLMA_40539_GPI_G6_M8_GPI_G1_COP [endoplasmic reticulum] => KLMA 40539 GPI G6 M8 GPI G2 COP [cytoplasm]

1432. KLMA_40539_GPI_G6_M8_COPII_GPI_ERGLB_Ypt1p_Uso1p_bug1p_Bet3p_Bet5p_Trs20p_Trs23p_Trs31p_Trs33p COPII fusion
   H2O [cytoplasm] + GTP [cytoplasm] + KLMA 40539 GPI G6 M8 GPI G2 COP [cytoplasm] => H+ [cytoplasm] + phosphate [cytoplasm] + GDP [cytoplasm] + KLMA 40539 GPI G6 M8[Golgi] [Golgi]

1433. KLMA 40539 GPI G6 M9 ERAD misfold sec Kar2p complex
   13 H2O[endoplasmic reticulum] + 13 ATP [endoplasmic reticulum] + KLMA_40539_GPI_G6_M9 [endoplasmic reticulum] => 13 H+[endoplasmic reticulum] + 13 phosphate [endoplasmic reticulum] + 13 ADP [endoplasmic reticulum] + KLMA_40539_GPI_G6_M9_misf [endoplasmic reticulum]

1434. KLMA_30063_M9_ER demanosylation_s_ERAD3A_sec_Mns1p_complex
   H2O[endoplasmic reticulum] + KLMA_30063_M9_misf_G1 [endoplasmic reticulum] => D-mannose [endoplasmic reticulum] + KLMA_30063_M9_misf_G2 [endoplasmic reticulum]

1435. KLMA_30063_M9_ERNG_FL_NG_Htm1p_Pdi1P complex ER demanosylation
   H2O[endoplasmic reticulum] + KLMA_30063_M9_misf_G2 [endoplasmic reticulum] => D-mannose [endoplasmic reticulum] + KLMA_30063_M9_misf_G3 [endoplasmic reticulum]

1436. KLMA 30063 M9 cycle accumulation sec acc kar2p complex
   100 H2O[endoplasmic reticulum] + 100 ATP [endoplasmic reticulum] + KLMA_30063_M9_misf2 [endoplasmic reticulum] => 100 H+[endoplasmic reticulum] + 100 phosphate [endoplasmic reticulum] + 100 ADP [endoplasmic reticulum] + KLMA_30063_M9_misfolding_acc [endoplasmic reticulum]

1437. KLMA 30073 ERAD misfold sec Kar2p complex
   14 H2O[endoplasmic reticulum] + 14 ATP [endoplasmic reticulum] + KLMA_30073 [endoplasmic reticulum] => 14 H+[endoplasmic reticulum] + 14 phosphate [endoplasmic reticulum] + 14 ADP [endoplasmic reticulum] + KLMA_30073_misf [endoplasmic reticulum]

1438. KLMA 30073 cycle accumulation sec acc kar2p complex
   140 H2O[endoplasmic reticulum] + 140 ATP [endoplasmic reticulum] + KLMA_30073_misf2 [endoplasmic reticulum] => 140 H+[endoplasmic reticulum] + 140 phosphate [endoplasmic reticulum] + 140 ADP [endoplasmic reticulum] + KLMA_30073_misfolding_acc [endoplasmic reticulum]

1439. KLMA_30073_COPII_TransM_ERGL1B_sec_Sec12p_Sar1p_Sec23p_Sec24p_Bet1p_Bos1p_complex Pre budding complex forming for soluble proteins
   H2O[endoplasmic reticulum] + GTP [endoplasmic reticulum] + KLMA_30073 [endoplasmic reticulum] => H+[endoplasmic reticulum] + GDP [endoplasmic reticulum] + phosphate [endoplasmic reticulum] + KLMA_30073_COP_coated [endoplasmic reticulum]

1440. KLMA_30073_COPII_common_ERGLA_Sec12p_Sar1p_Sec23p_Sec24p_Erv29p COPII formation
   KLMA_30073_COP_coated [endoplasmic reticulum] => KLMA 30073 COP coated [cytoplasm]

1441. KLMA_30073_COPII_common_ERGLA_Ypt1p_Uso1p_bug1p_Bet3p_Bet5p_Trs20p_Trs23p_Trs31p_Trs33p COPII fusion
   H2O [cytoplasm] + GTP [cytoplasm] + KLMA 30073 COP coated [cytoplasm] => H+ [cytoplasm] + phosphate [cytoplasm] + GDP [cytoplasm] + KLMA_30073[Golgi] [Golgi]

1442. KLMA_30093_ERNG_FLI_NG_Cwh41p_complex ER Glycan trimming I
   2 H2O[endoplasmic reticulum] + KLMA_30093_G3M9 [endoplasmic reticulum] => 2 D-glucose[endoplasmic reticulum] + KLMA_30093_G2M9 [endoplasmic reticulum]

1443. KLMA_30093_ERNG_FLII_NG_Rot2p_complex ER Glycan trimming II
   2 H2O[endoplasmic reticulum] + KLMA_30093_G2M9 [endoplasmic reticulum] => 2 D-glucose[endoplasmic reticulum] + KLMA_30093_G1M9 [endoplasmic reticulum]

1444. KLMA_30093_ERNG_FLIII_NG_Rot2p_complex ER Glycan trimming III
   2 H2O[endoplasmic reticulum] + KLMA_30093_G1M9 [endoplasmic reticulum] => 2 D-glucose[endoplasmic reticulum] + KLMA_30093_M9 [endoplasmic reticulum]

1445. KLMA_30093_ERNG_FLIV_NG_Mns1p_complex ER demanosylation I
   2 H2O[endoplasmic reticulum] + KLMA_30093_M9 [endoplasmic reticulum] => 2 D-mannose [endoplasmic reticulum] + KLMA_30093_M8 [endoplasmic reticulum]

1446. KLMA_30093_M8_COPII_TransM_ERGL1B_sec_Sec12p_Sar1p_Sec23p_Sec24p_Bet1p_Bos1p_complex Pre budding complex forming for soluble proteins
   H2O[endoplasmic reticulum] + GTP [endoplasmic reticulum] + KLMA_30093_M8 [endoplasmic reticulum] => H+[endoplasmic reticulum] + GDP [endoplasmic reticulum] + phosphate [endoplasmic reticulum] + KLMA_30093_M8_COP_coated [endoplasmic reticulum]

1447. KLMA_30093_M8_COPII_common_ERGLA_Sec12p_Sar1p_Sec23p_Sec24p_Erv29p COPII formation
   KLMA_30093_M8_COP_coated [endoplasmic reticulum] => KLMA 30093 M8 COP coated [cytoplasm]

1448. KLMA_30093_M8_COPII_common_ERGLA_Ypt1p_Uso1p_bug1p_Bet3p_Bet5p_Trs20p_Trs23p_Trs31p_Trs33p COPII fusion
   H2O [cytoplasm] + GTP [cytoplasm] + KLMA 30093 M8 COP coated [cytoplasm] => H+ [cytoplasm] + phosphate [cytoplasm] + GDP [cytoplasm] + KLMA 30093 M8[Golgi] [Golgi]

1449. KLMA 30093 M9 ERAD misfold sec Kar2p complex
   8 H2O[endoplasmic reticulum] + 8 ATP [endoplasmic reticulum] + KLMA_30093_M9 [endoplasmic reticulum] => 8 H+[endoplasmic reticulum] + 8 phosphate [endoplasmic reticulum] + 8 ADP [endoplasmic reticulum] + KLMA_30093_M9_misf [endoplasmic reticulum]

1450. KLMA_30093_M9_ER demanosylation_s_ERAD3A_sec_Mns1p_complex
   2 H2O[endoplasmic reticulum] + KLMA_30093_M9_misf_G1 [endoplasmic reticulum] => 2 D-mannose [endoplasmic reticulum] + KLMA_30093_M9_misf_G2 [endoplasmic reticulum]

1451. KLMA_30093_M9_ERNG_FL_NG_Htm1p_Pdi1P complex ER demanosylation
   2 H2O[endoplasmic reticulum] + KLMA_30093_M9_misf_G2 [endoplasmic reticulum] => 2 D-mannose [endoplasmic reticulum] + KLMA_30093_M9_misf_G3 [endoplasmic reticulum]

1452. KLMA 30093 M9 cycle accumulation sec acc kar2p complex
   80 H2O[endoplasmic reticulum] + 80 ATP [endoplasmic reticulum] + KLMA_30093_M9_misf2 [endoplasmic reticulum] => 80 H+[endoplasmic reticulum] + 80 phosphate [endoplasmic reticulum] + 80 ADP [endoplasmic reticulum] + KLMA_30093_M9_misfolding_acc [endoplasmic reticulum]

1453. KLMA_30107_GPI_removal of the unsaturated acyl chain at the sn-2 position of diacylglycerol to form lyso-GPI_Per1p
   H2O[endoplasmic reticulum] + KLMA_30107_GPI_G2 [endoplasmic reticulum] => oleate [endoplasmic reticulum] + KLMA_30107_GPI_G3 [endoplasmic reticulum]

1454. KLMA_30107_GPI_C26 saturated acyl chain is transferred to the sn-2 position_Gup1p
   hexacosanoyl-CoA [endoplasmic reticulum] + KLMA_30107_GPI_G3 [endoplasmic reticulum] => H+[endoplasmic reticulum] + coenzyme A[endoplasmic reticulum] + KLMA_30107_GPI_G4 [endoplasmic reticulum]

1455. KLMA_30107_GPI_the lipid moiety is further changed to ceramide consisting of PHS with a hydroxy-C26 fatty acid_Cwh43p_Gpi7p_Mcd4p_complex
   ceramide-3(C26) [endoplasmic reticulum] + KLMA_30107_GPI_G4 [endoplasmic reticulum] => 1,2-diacyl-sn-glycerol[endoplasmic reticulum] + KLMA_30107_GPI_G5 [endoplasmic reticulum]

1456. KLMA_30107_GPI_removes a PEtN on the second mannose_Ted1p
   H2O[endoplasmic reticulum] + KLMA_30107_GPI_G5 [endoplasmic reticulum] => O-phosphoethanolamine [endoplasmic reticulum] + KLMA_30107_GPI_G6 [endoplasmic reticulum]

1457. KLMA_30107_GPI_G6_OG_M1_M9_ER demanosylation_s_ERAD3A_sec_Mns1p_complex
   2 H2O[endoplasmic reticulum] + KLMA_30107_GPI_G6_OG_M1_M9_misf_G1 [endoplasmic reticulum] => 2 D-mannose [endoplasmic reticulum] + KLMA_30107_GPI_G6_OG_M1_M9_misf_G2 [endoplasmic reticulum]

1458. KLMA_30107_GPI_G6_OG_M1_M9_ERNG_FL_NG_Htm1p_Pdi1P complex ER demanosylation
   2 H2O[endoplasmic reticulum] + KLMA_30107_GPI_G6_OG_M1_M9_misf_G2 [endoplasmic reticulum] => 2 D-mannose [endoplasmic reticulum] + KLMA_30107_GPI_G6_OG_M1_M9_misf_G3 [endoplasmic reticulum]

1459. KLMA 30107 GPI G6 OG M1 M9 GPImisfoldII
   H2O[endoplasmic reticulum] + KLMA_30107_GPI_G6_OG_M1_M9_misf_G3 [endoplasmic reticulum] => 6-O-2-O-alpha-D-mannosyl-(1-2)-{alpha-D-mannosyl-2-O-((2-aminoethyl)phosphoryl)-(1-2)-alpha-D-mannosyl-(1-6)-2-O-((2-aminoethyl)phosphoryl)-alpha-D-mannosyl-(1-4)-alpha-D-glucosaminyl}-O-inositol-P-ceramide C (C26) [endoplasmic reticulum] + KLMA_30107_GPI_G6_OG_M1_M9_misf_G4 [endoplasmic reticulum]

1460. KLMA_50637_GPI_GPI transfer using sugar and lipid dispatched from misfolded GPI protein_GPIR_complex
   6-O-2-O-alpha-D-mannosyl-(1-2)-{alpha-D-mannosyl-2-O-((2-aminoethyl)phosphoryl)-(1-2)-alpha-D-mannosyl-(1-6)-2-O-((2-aminoethyl)phosphoryl)-alpha-D-mannosyl-(1-4)-alpha-D-glucosaminyl}-O-inositol-P-ceramide C (C26) [endoplasmic reticulum] + KLMA_50637 [endoplasmic reticulum] => H2O[endoplasmic reticulum] + KLMA_50637_GPI_G6 [endoplasmic reticulum]

1461. KLMA_50637_GPI_G6_ERNG_NG_OSTC_complex ER N-glycosylation
   2 Glucose(3)Mannose(9)GlucoseNAc(2)-PP-dolichol [endoplasmic reticulum] + KLMA_50637_GPI_G6 [endoplasmic reticulum] => 2 dolichyl phosphate[endoplasmic reticulum] + KLMA_50637_GPI_G6_G3M9 [endoplasmic reticulum]

1462. KLMA_50637_GPI_G6_ERNG_FLI_NG_Cwh41p_complex ER Glycan trimming I
   2 H2O[endoplasmic reticulum] + KLMA_50637_GPI_G6_G3M9 [endoplasmic reticulum] => 2 D-glucose[endoplasmic reticulum] + KLMA_50637_GPI_G6_G2M9 [endoplasmic reticulum]

1463. KLMA_50637_GPI_G6_ERNG_FLII_NG_Rot2p_complex ER Glycan trimming II
   2 H2O[endoplasmic reticulum] + KLMA_50637_GPI_G6_G2M9 [endoplasmic reticulum] => 2 D-glucose[endoplasmic reticulum] + KLMA_50637_GPI_G6_G1M9 [endoplasmic reticulum]

1464. KLMA_50637_GPI_G6_ERNG_FLIII_NG_Rot2p_complex ER Glycan trimming III
   2 H2O[endoplasmic reticulum] + KLMA_50637_GPI_G6_G1M9 [endoplasmic reticulum] => 2 D-glucose[endoplasmic reticulum] + KLMA_50637_GPI_G6_M9 [endoplasmic reticulum]

1465. KLMA_50637_GPI_G6_ERNG_FLIV_NG_Mns1p_complex ER demanosylation I
   2 H2O[endoplasmic reticulum] + KLMA_50637_GPI_G6_M9 [endoplasmic reticulum] => 2 D-mannose [endoplasmic reticulum] + KLMA_50637_GPI_G6_M8 [endoplasmic reticulum]

1466. KLMA_50637_GPI_G6_M8_COPII_GPI_ERGL1C_sec_Sec12p_Sar1p_Sec23p_Sec24p_Emp24p_Erp1p_Erp2p_Erv25p_Bos1p_Bet1p_complex Pre budding complex forming for GPI-anchored proteins
   H2O[endoplasmic reticulum] + GTP [endoplasmic reticulum] + KLMA_50637_GPI_G6_M8 [endoplasmic reticulum] => H+[endoplasmic reticulum] + GDP [endoplasmic reticulum] + phosphate [endoplasmic reticulum] + KLMA_50637_GPI_G6_M8_GPI_G1_COP [endoplasmic reticulum]

1467. KLMA_50637_GPI_G6_M8_COPII_GPI_ERGLB_Sec13p_Sec31p_Sec16p_Sed4p_Sec5p_Sec17p COPII formation
   KLMA_50637_GPI_G6_M8_GPI_G1_COP [endoplasmic reticulum] => KLMA 50637 GPI G6 M8 GPI G2 COP [cytoplasm]

1468. KLMA_50637_GPI_G6_M8_COPII_GPI_ERGLB_Ypt1p_Uso1p_bug1p_Bet3p_Bet5p_Trs20p_Trs23p_Trs31p_Trs33p COPII fusion
   H2O [cytoplasm] + GTP [cytoplasm] + KLMA 50637 GPI G6 M8 GPI G2 COP [cytoplasm] => H+ [cytoplasm] + phosphate [cytoplasm] + GDP [cytoplasm] + KLMA 50637 GPI G6 M8[Golgi] [Golgi]

1469. KLMA 50637 GPI G6 M9 ERAD misfold sec Kar2p complex
   14 H2O[endoplasmic reticulum] + 14 ATP [endoplasmic reticulum] + KLMA_50637_GPI_G6_M9 [endoplasmic reticulum] => 14 H+[endoplasmic reticulum] + 14 phosphate [endoplasmic reticulum] + 14 ADP [endoplasmic reticulum] + KLMA_50637_GPI_G6_M9_misf [endoplasmic reticulum]

1470. KLMA 30107 GPI G6 OG M1 M9 cycle accumulation sec acc kar2p complex
   130 H2O[endoplasmic reticulum] + 130 ATP [endoplasmic reticulum] + KLMA_30107_GPI_G6_OG_M1_M9_misf2 [endoplasmic reticulum] => 130 H+[endoplasmic reticulum] + 130 phosphate [endoplasmic reticulum] + 130 ADP [endoplasmic reticulum] + KLMA_30107_GPI_G6_OG_M1_M9_misfolding_acc [endoplasmic reticulum]

1471. KLMA_30124_GPI_removal of the unsaturated acyl chain at the sn-2 position of diacylglycerol to form lyso-GPI_Per1p
   H2O[endoplasmic reticulum] + KLMA_30124_GPI_G2 [endoplasmic reticulum] => oleate [endoplasmic reticulum] + KLMA_30124_GPI_G3 [endoplasmic reticulum]

1472. KLMA_30124_GPI_C26 saturated acyl chain is transferred to the sn-2 position_Gup1p
   hexacosanoyl-CoA [endoplasmic reticulum] + KLMA_30124_GPI_G3 [endoplasmic reticulum] => H+[endoplasmic reticulum] + coenzyme A[endoplasmic reticulum] + KLMA_30124_GPI_G4 [endoplasmic reticulum]

1473. KLMA_30124_GPI_the lipid moiety is further changed to ceramide consisting of PHS with a hydroxy-C26 fatty acid_Cwh43p_Gpi7p_Mcd4p_complex
   ceramide-3(C26) [endoplasmic reticulum] + KLMA_30124_GPI_G4 [endoplasmic reticulum] => 1,2-diacyl-sn-glycerol[endoplasmic reticulum] + KLMA_30124_GPI_G5 [endoplasmic reticulum]

1474. KLMA_30124_GPI_removes a PEtN on the second mannose_Ted1p
   H2O[endoplasmic reticulum] + KLMA_30124_GPI_G5 [endoplasmic reticulum] => O-phosphoethanolamine [endoplasmic reticulum] + KLMA_30124_GPI_G6 [endoplasmic reticulum]

1475. KLMA 30124 GPI G6 GPImisfoldII
   H2O[endoplasmic reticulum] + KLMA_30124_GPI_G6_misf_G3 [endoplasmic reticulum] => 6-O-2-O-alpha-D-mannosyl-(1-2)-{alpha-D-mannosyl-2-O-((2-aminoethyl)phosphoryl)-(1-2)-alpha-D-mannosyl-(1-6)-2-O-((2-aminoethyl)phosphoryl)-alpha-D-mannosyl-(1-4)-alpha-D-glucosaminyl}-O-inositol-P-ceramide C (C26) [endoplasmic reticulum] + KLMA_30124_GPI_G6_misf_G4 [endoplasmic reticulum]

1476. KLMA_60037_GPI_GPI transfer using sugar and lipid dispatched from misfolded GPI protein_GPIR_complex
   6-O-2-O-alpha-D-mannosyl-(1-2)-{alpha-D-mannosyl-2-O-((2-aminoethyl)phosphoryl)-(1-2)-alpha-D-mannosyl-(1-6)-2-O-((2-aminoethyl)phosphoryl)-alpha-D-mannosyl-(1-4)-alpha-D-glucosaminyl}-O-inositol-P-ceramide C (C26) [endoplasmic reticulum] + KLMA_60037 [endoplasmic reticulum] => H2O[endoplasmic reticulum] + KLMA_60037_GPI_G6 [endoplasmic reticulum]

1477. KLMA_60037_GPI_G6_ERNG_NG_OSTC_complex ER N-glycosylation
   7 Glucose(3)Mannose(9)GlucoseNAc(2)-PP-dolichol [endoplasmic reticulum] + KLMA_60037_GPI_G6 [endoplasmic reticulum] => 7 dolichyl phosphate[endoplasmic reticulum] + KLMA_60037_GPI_G6_G3M9 [endoplasmic reticulum]

1478. KLMA_60037_GPI_G6_ERNG_FLI_NG_Cwh41p_complex ER Glycan trimming I
   7 H2O[endoplasmic reticulum] + KLMA_60037_GPI_G6_G3M9 [endoplasmic reticulum] => 7 D-glucose[endoplasmic reticulum] + KLMA_60037_GPI_G6_G2M9 [endoplasmic reticulum]

1479. KLMA_60037_GPI_G6_ERNG_FLII_NG_Rot2p_complex ER Glycan trimming II
   7 H2O[endoplasmic reticulum] + KLMA_60037_GPI_G6_G2M9 [endoplasmic reticulum] => 7 D-glucose[endoplasmic reticulum] + KLMA_60037_GPI_G6_G1M9 [endoplasmic reticulum]

1480. KLMA_60037_GPI_G6_ERNG_FLIII_NG_Rot2p_complex ER Glycan trimming III
   7 H2O[endoplasmic reticulum] + KLMA_60037_GPI_G6_G1M9 [endoplasmic reticulum] => 7 D-glucose[endoplasmic reticulum] + KLMA_60037_GPI_G6_M9 [endoplasmic reticulum]

1481. KLMA_60037_GPI_G6_ERNG_FLIV_NG_Mns1p_complex ER demanosylation I
   7 H2O[endoplasmic reticulum] + KLMA_60037_GPI_G6_M9 [endoplasmic reticulum] => 7 D-mannose [endoplasmic reticulum] + KLMA_60037_GPI_G6_M8 [endoplasmic reticulum]

1482. KLMA_60037_GPI_G6_M8_COPII_GPI_ERGL1C_sec_Sec12p_Sar1p_Sec23p_Sec24p_Emp24p_Erp1p_Erp2p_Erv25p_Bos1p_Bet1p_complex Pre budding complex forming for GPI-anchored proteins
   H2O[endoplasmic reticulum] + GTP [endoplasmic reticulum] + KLMA_60037_GPI_G6_M8 [endoplasmic reticulum] => H+[endoplasmic reticulum] + GDP [endoplasmic reticulum] + phosphate [endoplasmic reticulum] + KLMA_60037_GPI_G6_M8_GPI_G1_COP [endoplasmic reticulum]

1483. KLMA_60037_GPI_G6_M8_COPII_GPI_ERGLB_Sec13p_Sec31p_Sec16p_Sed4p_Sec5p_Sec17p COPII formation
   KLMA_60037_GPI_G6_M8_GPI_G1_COP [endoplasmic reticulum] => KLMA 60037 GPI G6 M8 GPI G2 COP [cytoplasm]

1484. KLMA_60037_GPI_G6_M8_COPII_GPI_ERGLB_Ypt1p_Uso1p_bug1p_Bet3p_Bet5p_Trs20p_Trs23p_Trs31p_Trs33p COPII fusion
   H2O [cytoplasm] + GTP [cytoplasm] + KLMA 60037 GPI G6 M8 GPI G2 COP [cytoplasm] => H+ [cytoplasm] + phosphate [cytoplasm] + GDP [cytoplasm] + KLMA 60037 GPI G6 M8[Golgi] [Golgi]

1485. KLMA 60037 GPI G6 M9 ERAD misfold sec Kar2p complex
   56 H2O[endoplasmic reticulum] + 56 ATP [endoplasmic reticulum] + KLMA_60037_GPI_G6_M9 [endoplasmic reticulum] => 56 H+[endoplasmic reticulum] + 56 phosphate [endoplasmic reticulum] + 56 ADP [endoplasmic reticulum] + KLMA_60037_GPI_G6_M9_misf [endoplasmic reticulum]

1486. KLMA 30124 GPI G6 cycle accumulation sec acc kar2p complex
   50 H2O[endoplasmic reticulum] + 50 ATP [endoplasmic reticulum] + KLMA_30124_GPI_G6_misf2 [endoplasmic reticulum] => 50 H+[endoplasmic reticulum] + 50 phosphate [endoplasmic reticulum] + 50 ADP [endoplasmic reticulum] + KLMA_30124_GPI_G6_misfolding_acc [endoplasmic reticulum]

1487. KLMA_30152_ERNG_FLI_NG_Cwh41p_complex ER Glycan trimming I
   3 H2O[endoplasmic reticulum] + KLMA_30152_G3M9 [endoplasmic reticulum] => 3 D-glucose[endoplasmic reticulum] + KLMA_30152_G2M9 [endoplasmic reticulum]

1488. KLMA_30152_ERNG_FLII_NG_Rot2p_complex ER Glycan trimming II
   3 H2O[endoplasmic reticulum] + KLMA_30152_G2M9 [endoplasmic reticulum] => 3 D-glucose[endoplasmic reticulum] + KLMA_30152_G1M9 [endoplasmic reticulum]

1489. KLMA_30152_ERNG_FLIII_NG_Rot2p_complex ER Glycan trimming III
   3 H2O[endoplasmic reticulum] + KLMA_30152_G1M9 [endoplasmic reticulum] => 3 D-glucose[endoplasmic reticulum] + KLMA_30152_M9 [endoplasmic reticulum]

1490. KLMA_30152_ERNG_FLIV_NG_Mns1p_complex ER demanosylation I
   3 H2O[endoplasmic reticulum] + KLMA_30152_M9 [endoplasmic reticulum] => 3 D-mannose [endoplasmic reticulum] + KLMA_30152_M8 [endoplasmic reticulum]

1491. KLMA_30152_M8_s_COPII_normal_ERGL1A_sec_Sec12p_Sar1p_Sec23p_Sec24p_Erv29p_Bet1p_Bos1p_complex Pre budding complex forming for soluble proteins
   H2O[endoplasmic reticulum] + GTP [endoplasmic reticulum] + KLMA_30152_M8 [endoplasmic reticulum] => H+[endoplasmic reticulum] + GDP [endoplasmic reticulum] + phosphate [endoplasmic reticulum] + KLMA_30152_M8_COP_coated [endoplasmic reticulum]

1492. KLMA_30152_M8_COPII_common_ERGLA_Sec12p_Sar1p_Sec23p_Sec24p_Erv29p COPII formation
   KLMA_30152_M8_COP_coated [endoplasmic reticulum] => KLMA 30152 M8 COP coated [cytoplasm]

1493. KLMA_30152_M8_COPII_common_ERGLA_Ypt1p_Uso1p_bug1p_Bet3p_Bet5p_Trs20p_Trs23p_Trs31p_Trs33p COPII fusion
   H2O [cytoplasm] + GTP [cytoplasm] + KLMA 30152 M8 COP coated [cytoplasm] => H+ [cytoplasm] + phosphate [cytoplasm] + GDP [cytoplasm] + KLMA 30152 M8[Golgi] [Golgi]

1494. KLMA 30152 M9 ERAD misfold sec Kar2p complex
   17 H2O[endoplasmic reticulum] + 17 ATP [endoplasmic reticulum] + KLMA_30152_M9 [endoplasmic reticulum] => 17 H+[endoplasmic reticulum] + 17 phosphate [endoplasmic reticulum] + 17 ADP [endoplasmic reticulum] + KLMA_30152_M9_misf [endoplasmic reticulum]

1495. KLMA_30152_M9_ER demanosylation_s_ERAD3A_sec_Mns1p_complex
   3 H2O[endoplasmic reticulum] + KLMA_30152_M9_misf_G1 [endoplasmic reticulum] => 3 D-mannose [endoplasmic reticulum] + KLMA_30152_M9_misf_G2 [endoplasmic reticulum]

1496. KLMA_30152_M9_ERNG_FL_NG_Htm1p_Pdi1P complex ER demanosylation
   3 H2O[endoplasmic reticulum] + KLMA_30152_M9_misf_G2 [endoplasmic reticulum] => 3 D-mannose [endoplasmic reticulum] + KLMA_30152_M9_misf_G3 [endoplasmic reticulum]

1497. KLMA 30152 M9 cycle accumulation sec acc kar2p complex
   170 H2O[endoplasmic reticulum] + 170 ATP [endoplasmic reticulum] + KLMA_30152_M9_misf2 [endoplasmic reticulum] => 170 H+[endoplasmic reticulum] + 170 phosphate [endoplasmic reticulum] + 170 ADP [endoplasmic reticulum] + KLMA_30152_M9_misfolding_acc [endoplasmic reticulum]

1498. KLMA 30155 ERAD misfold sec Kar2p complex
   14 H2O[endoplasmic reticulum] + 14 ATP [endoplasmic reticulum] + KLMA_30155 [endoplasmic reticulum] => 14 H+[endoplasmic reticulum] + 14 phosphate [endoplasmic reticulum] + 14 ADP [endoplasmic reticulum] + KLMA_30155_misf [endoplasmic reticulum]

1499. KLMA 30155 cycle accumulation sec acc kar2p complex
   140 H2O[endoplasmic reticulum] + 140 ATP [endoplasmic reticulum] + KLMA_30155_misf2 [endoplasmic reticulum] => 140 H+[endoplasmic reticulum] + 140 phosphate [endoplasmic reticulum] + 140 ADP [endoplasmic reticulum] + KLMA_30155_misfolding_acc [endoplasmic reticulum]

1500. KLMA_30155_s_COPII_normal_ERGL1A_sec_Sec12p_Sar1p_Sec23p_Sec24p_Erv29p_Bet1p_Bos1p_complex Pre budding complex forming for soluble proteins
   H2O[endoplasmic reticulum] + GTP [endoplasmic reticulum] + KLMA_30155 [endoplasmic reticulum] => H+[endoplasmic reticulum] + GDP [endoplasmic reticulum] + phosphate [endoplasmic reticulum] + KLMA_30155_COP_coated [endoplasmic reticulum]

1501. KLMA_30155_COPII_common_ERGLA_Sec12p_Sar1p_Sec23p_Sec24p_Erv29p COPII formation
   KLMA_30155_COP_coated [endoplasmic reticulum] => KLMA 30155 COP coated [cytoplasm]

1502. KLMA_30155_COPII_common_ERGLA_Ypt1p_Uso1p_bug1p_Bet3p_Bet5p_Trs20p_Trs23p_Trs31p_Trs33p COPII fusion
   H2O [cytoplasm] + GTP [cytoplasm] + KLMA 30155 COP coated [cytoplasm] => H+ [cytoplasm] + phosphate [cytoplasm] + GDP [cytoplasm] + KLMA_30155[Golgi] [Golgi]

1503. KLMA 30158 ERAD misfold sec Kar2p complex
   5 H2O[endoplasmic reticulum] + 5 ATP [endoplasmic reticulum] + KLMA_30158 [endoplasmic reticulum] => 5 H+[endoplasmic reticulum] + 5 phosphate [endoplasmic reticulum] + 5 ADP [endoplasmic reticulum] + KLMA_30158_misf [endoplasmic reticulum]

1504. KLMA 30158 cycle accumulation sec acc kar2p complex
   50 H2O[endoplasmic reticulum] + 50 ATP [endoplasmic reticulum] + KLMA_30158_misf2 [endoplasmic reticulum] => 50 H+[endoplasmic reticulum] + 50 phosphate [endoplasmic reticulum] + 50 ADP [endoplasmic reticulum] + KLMA_30158_misfolding_acc [endoplasmic reticulum]

1505. KLMA_30158_COPII_TransM_ERGL1B_sec_Sec12p_Sar1p_Sec23p_Sec24p_Bet1p_Bos1p_complex Pre budding complex forming for soluble proteins
   H2O[endoplasmic reticulum] + GTP [endoplasmic reticulum] + KLMA_30158 [endoplasmic reticulum] => H+[endoplasmic reticulum] + GDP [endoplasmic reticulum] + phosphate [endoplasmic reticulum] + KLMA_30158_COP_coated [endoplasmic reticulum]

1506. KLMA_30158_COPII_common_ERGLA_Sec12p_Sar1p_Sec23p_Sec24p_Erv29p COPII formation
   KLMA_30158_COP_coated [endoplasmic reticulum] => KLMA 30158 COP coated [cytoplasm]

1507. KLMA_30158_COPII_common_ERGLA_Ypt1p_Uso1p_bug1p_Bet3p_Bet5p_Trs20p_Trs23p_Trs31p_Trs33p COPII fusion
   H2O [cytoplasm] + GTP [cytoplasm] + KLMA 30158 COP coated [cytoplasm] => H+ [cytoplasm] + phosphate [cytoplasm] + GDP [cytoplasm] + KLMA_30158[Golgi] [Golgi]

1508. KLMA_30164_GPI_removal of the unsaturated acyl chain at the sn-2 position of diacylglycerol to form lyso-GPI_Per1p
   H2O[endoplasmic reticulum] + KLMA_30164_GPI_G2 [endoplasmic reticulum] => oleate [endoplasmic reticulum] + KLMA_30164_GPI_G3 [endoplasmic reticulum]

1509. KLMA_30164_GPI_C26 saturated acyl chain is transferred to the sn-2 position_Gup1p
   hexacosanoyl-CoA [endoplasmic reticulum] + KLMA_30164_GPI_G3 [endoplasmic reticulum] => H+[endoplasmic reticulum] + coenzyme A[endoplasmic reticulum] + KLMA_30164_GPI_G4 [endoplasmic reticulum]

1510. KLMA_30164_GPI_the lipid moiety is further changed to ceramide consisting of PHS with a hydroxy-C26 fatty acid_Cwh43p_Gpi7p_Mcd4p_complex
   ceramide-3(C26) [endoplasmic reticulum] + KLMA_30164_GPI_G4 [endoplasmic reticulum] => 1,2-diacyl-sn-glycerol[endoplasmic reticulum] + KLMA_30164_GPI_G5 [endoplasmic reticulum]

1511. KLMA_30164_GPI_removes a PEtN on the second mannose_Ted1p
   H2O[endoplasmic reticulum] + KLMA_30164_GPI_G5 [endoplasmic reticulum] => O-phosphoethanolamine [endoplasmic reticulum] + KLMA_30164_GPI_G6 [endoplasmic reticulum]

1512. KLMA_30164_GPI_G6_M9_ER demanosylation_s_ERAD3A_sec_Mns1p_complex
   2 H2O[endoplasmic reticulum] + KLMA_30164_GPI_G6_M9_misf_G1 [endoplasmic reticulum] => 2 D-mannose [endoplasmic reticulum] + KLMA_30164_GPI_G6_M9_misf_G2 [endoplasmic reticulum]

1513. KLMA_30164_GPI_G6_M9_ERNG_FL_NG_Htm1p_Pdi1P complex ER demanosylation
   2 H2O[endoplasmic reticulum] + KLMA_30164_GPI_G6_M9_misf_G2 [endoplasmic reticulum] => 2 D-mannose [endoplasmic reticulum] + KLMA_30164_GPI_G6_M9_misf_G3 [endoplasmic reticulum]

1514. KLMA 30164 GPI G6 M9 GPImisfoldII
   H2O[endoplasmic reticulum] + KLMA_30164_GPI_G6_M9_misf_G3 [endoplasmic reticulum] => 6-O-2-O-alpha-D-mannosyl-(1-2)-{alpha-D-mannosyl-2-O-((2-aminoethyl)phosphoryl)-(1-2)-alpha-D-mannosyl-(1-6)-2-O-((2-aminoethyl)phosphoryl)-alpha-D-mannosyl-(1-4)-alpha-D-glucosaminyl}-O-inositol-P-ceramide C (C26) [endoplasmic reticulum] + KLMA_30164_GPI_G6_M9_misf_G4 [endoplasmic reticulum]

1515. KLMA_60281_GPI_GPI transfer using sugar and lipid dispatched from misfolded GPI protein_GPIR_complex
   6-O-2-O-alpha-D-mannosyl-(1-2)-{alpha-D-mannosyl-2-O-((2-aminoethyl)phosphoryl)-(1-2)-alpha-D-mannosyl-(1-6)-2-O-((2-aminoethyl)phosphoryl)-alpha-D-mannosyl-(1-4)-alpha-D-glucosaminyl}-O-inositol-P-ceramide C (C26) [endoplasmic reticulum] + KLMA_60281 [endoplasmic reticulum] => H2O[endoplasmic reticulum] + KLMA_60281_GPI_G6 [endoplasmic reticulum]

1516. KLMA_60281_GPI_G6_ERNG_NG_OSTC_complex ER N-glycosylation
   Glucose(3)Mannose(9)GlucoseNAc(2)-PP-dolichol [endoplasmic reticulum] + KLMA_60281_GPI_G6 [endoplasmic reticulum] => dolichyl phosphate[endoplasmic reticulum] + KLMA_60281_GPI_G6_G3M9 [endoplasmic reticulum]

1517. KLMA_60281_GPI_G6_ERNG_FLI_NG_Cwh41p_complex ER Glycan trimming I
   H2O[endoplasmic reticulum] + KLMA_60281_GPI_G6_G3M9 [endoplasmic reticulum] => D-glucose[endoplasmic reticulum] + KLMA_60281_GPI_G6_G2M9 [endoplasmic reticulum]

1518. KLMA_60281_GPI_G6_ERNG_FLII_NG_Rot2p_complex ER Glycan trimming II
   H2O[endoplasmic reticulum] + KLMA_60281_GPI_G6_G2M9 [endoplasmic reticulum] => D-glucose[endoplasmic reticulum] + KLMA_60281_GPI_G6_G1M9 [endoplasmic reticulum]

1519. KLMA_60281_GPI_G6_ERNG_FLIII_NG_Rot2p_complex ER Glycan trimming III
   H2O[endoplasmic reticulum] + KLMA_60281_GPI_G6_G1M9 [endoplasmic reticulum] => D-glucose[endoplasmic reticulum] + KLMA_60281_GPI_G6_M9 [endoplasmic reticulum]

1520. KLMA_60281_GPI_G6_ERNG_FLIV_NG_Mns1p_complex ER demanosylation I
   H2O[endoplasmic reticulum] + KLMA_60281_GPI_G6_M9 [endoplasmic reticulum] => D-mannose [endoplasmic reticulum] + KLMA_60281_GPI_G6_M8 [endoplasmic reticulum]

1521. KLMA_60281_GPI_G6_M8_COPII_GPI_ERGL1C_sec_Sec12p_Sar1p_Sec23p_Sec24p_Emp24p_Erp1p_Erp2p_Erv25p_Bos1p_Bet1p_complex Pre budding complex forming for GPI-anchored proteins
   H2O[endoplasmic reticulum] + GTP [endoplasmic reticulum] + KLMA_60281_GPI_G6_M8 [endoplasmic reticulum] => H+[endoplasmic reticulum] + GDP [endoplasmic reticulum] + phosphate [endoplasmic reticulum] + KLMA_60281_GPI_G6_M8_GPI_G1_COP [endoplasmic reticulum]

1522. KLMA_60281_GPI_G6_M8_COPII_GPI_ERGLB_Sec13p_Sec31p_Sec16p_Sed4p_Sec5p_Sec17p COPII formation
   KLMA_60281_GPI_G6_M8_GPI_G1_COP [endoplasmic reticulum] => KLMA 60281 GPI G6 M8 GPI G2 COP [cytoplasm]

1523. KLMA_60281_GPI_G6_M8_COPII_GPI_ERGLB_Ypt1p_Uso1p_bug1p_Bet3p_Bet5p_Trs20p_Trs23p_Trs31p_Trs33p COPII fusion
   H2O [cytoplasm] + GTP [cytoplasm] + KLMA 60281 GPI G6 M8 GPI G2 COP [cytoplasm] => H+ [cytoplasm] + phosphate [cytoplasm] + GDP [cytoplasm] + KLMA 60281 GPI G6 M8[Golgi] [Golgi]

Subsystem: Transport